AGORA2 Campylobacter fetus subsp fetus 82 40: Purine synthesis
Organism: Campylobacter fetus subsp fetus 82 40
11 reactions and 11 genes.

1. adenylsuccinate lyase, EC 4.3.2.2
   N6-(1,2-Dicarboxyethyl)-AMP ⇌ AMP + Fumarate  (cytosol)
   Genes: 360106.5.peg.1728

2. adenylosuccinate lyase, EC 4.3.2.2
   (S)-2-[5-Amino-1-(5-phospho-D-ribosyl)imidazole-4-carboxamido]succinate ⇌ 5-Amino-1-(5-Phospho-D-ribosyl)imidazole-4-carboxamide + Fumarate  (cytosol)
   Genes: 360106.5.peg.1728

3. Phosphoribosylaminoimidazolecarboxamide Formyltransferase, EC 2.1.2.3
   10-Formyltetrahydrofolate + 5-Amino-1-(5-Phospho-D-ribosyl)imidazole-4-carboxamide ⇌ 5-Formamido-1-(5-phospho-D-ribosyl)imidazole-4-carboxamide + 5,6,7,8-Tetrahydrofolate  (cytosol)
   Genes: 360106.6.549_12.peg

4. IMP Cyclohydrolase, EC 2.1.2.3, 3.5.4.10
   Water + IMP ⇌ 5-Formamido-1-(5-phospho-D-ribosyl)imidazole-4-carboxamide  (cytosol)
   Genes: 360106.6.549_12.peg

5. Glutamine Phosphoribosyldiphosphate Amidotransferase, EC 2.4.2.14
   L-glutamine + Water + 5-Phospho-alpha-D-ribose 1-diphosphate → L-glutamate + Diphosphate + 5-Phospho-beta-D-ribosylamine  (cytosol)
   Genes: 360106.6.294.peg

6. phosphoribosylglycinamide synthetase, EC 6.3.4.13
   ATP + Glycine + 5-Phospho-beta-D-ribosylamine → ADP + N1-(5-Phospho-D-ribosyl)glycinamide + proton + hydrogenphosphate  (cytosol)
   Genes: 360106.6.1234.peg

7. phosphoribosylglycinamide formyltransferase, irreversible, EC 2.1.2.2
   10-Formyltetrahydrofolate + N1-(5-Phospho-D-ribosyl)glycinamide → N2-Formyl-N1-(5-phospho-D-ribosyl)glycinamide + proton + 5,6,7,8-Tetrahydrofolate  (cytosol)
   Genes: 360106.6.1641_3.peg

8. Phosphoribosylformylglycinamidine Synthase, EC 6.3.5.3
   ATP + N2-Formyl-N1-(5-phospho-D-ribosyl)glycinamide + L-glutamine + Water → ADP + 2-(Formamido)-N1-(5-phospho-D-ribosyl)acetamidine + L-glutamate + proton + hydrogenphosphate  (cytosol)
   Genes: 360106.6.547_5.peg or 360106.6.917_7.peg or 360106.6.918_6.peg

9. phosphoribosylaminoimidazole synthase, EC 6.3.3.1
   ATP + 2-(Formamido)-N1-(5-phospho-D-ribosyl)acetamidine → ADP + 5-amino-1-(5-phospho-D-ribosyl)imidazole + 2 proton + hydrogenphosphate  (cytosol)
   Genes: 360106.6.1725_8.peg

10. Phosphoribosylaminoimidazole carboxylase, EC 4.1.1.21
   5-amino-1-(5-phospho-D-ribosyl)imidazole + ATP + Bicarbonate → 5-amino-1-(5-phospho-D-ribosyl)imidazole-4-carboxylate + ADP + proton + hydrogenphosphate  (cytosol)
   Genes: 360106.6.1022_22.peg

11. phosphoribosylaminoimidazolesuccinocarboxamide synthase, EC 6.3.2.6
   5-amino-1-(5-phospho-D-ribosyl)imidazole-4-carboxylate + L-aspartate + ATP → (S)-2-[5-Amino-1-(5-phospho-D-ribosyl)imidazole-4-carboxamido]succinate + ADP + proton + hydrogenphosphate  (cytosol)
   Genes: 360106.6.916_10.peg

Genes: 360106.5.peg.1728, 360106.6.549_12.peg, 360106.6.1022_22.peg, 360106.6.1641_3.peg, 360106.6.294.peg, 360106.6.1234.peg, 360106.6.1725_8.peg, 360106.6.916_10.peg, 360106.6.547_5.peg, 360106.6.917_7.peg, 360106.6.918_6.peg